Cardiolipin Biosynthesis CL(i-13:0/16:0/a-21:0/i-21:0) (SMP0235537)

Organism: Homo sapiens
Category: Metabolite Pathway / Metabolic

Description:
Cardiolipin (CL) is an important component of the inner mitochondrial membrane where it constitutes about 20% of the total lipid composition. It is essential for the optimal function of numerous enzymes that are involved in mitochondrial energy metabolism (Wikipedia). Cardiolipin biosynthesis occurs mainly in the mitochondria, but there also exists an alternative synthesis route for CDP-diacylglycerol that takes place in the endoplasmic reticulum. This second route may supplement this pathway. All membrane-localized enzymes are coloured dark green in the image. First, dihydroxyacetone phosphate (or glycerone phosphate) from glycolysis is used by the cytosolic enzyme glycerol-3-phosphate dehydrogenase [NAD(+)] to synthesize sn-glycerol 3-phosphate. Second, the mitochondrial outer membrane enzyme glycerol-3-phosphate acyltransferase esterifies an acyl-group to the sn-1 position of sn-glycerol 3-phosphate to form 1-acyl-sn-glycerol 3-phosphate (lysophosphatidic acid or LPA). Third, the enzyme 1-acyl-sn-glycerol-3-phosphate acyltransferase converts LPA into phosphatidic acid (PA or 1,2-diacyl-sn-glycerol 3-phosphate) by esterifying an acyl-group to the sn-2 position of the glycerol backbone. PA is then transferred to the inner mitochondrial membrane to continue cardiolipin synthesis. Fourth, magnesium-dependent phosphatidate cytidylyltransferase catalyzes the conversion of PA into CDP-diacylglycerol. Fifth, CDP-diacylglycerol--glycerol-3-phosphate 3-phosphatidyltransferase synthesizes phosphatidylglycerophosphate (PGP). Sixth, phosphatidylglycerophosphatase and protein-tyrosine phosphatase dephosphorylates PGP to form phosphatidylglycerol (PG). Last, cardiolipin synthase catalyzes the synthesis of cardiolipin by transferring a phosphatidyl group from a second CDP-diacylglycerol to PG. It requires a divalent metal cation cofactor.

Reactions among these elements:
1. Dihydroxyacetone phosphate + NADH => Glycerol 3-phosphate + NAD; enzyme: Glycerol-3-phosphate dehydrogenase [NAD(+)], cytoplasmic (GPD1)
2. Isotridecanoyl-CoA + Glycerol 3-phosphate => Coenzyme A + LysoPA(i-13:0/0:0); enzyme: Glycerol-3-phosphate acyltransferase (GPAM)

Proteins:
Glycerol-3-phosphate dehydrogenase [NAD(+)], cytoplasmic (GPD1, P21695); 1-Acyl-sn-glycerol-3-phosphate acyltransferase epsilon (AGPAT5, Q9NUQ2); Phosphatidate cytidylyltransferase 2 (CDS2, O95674); CDP-diacylglycerol--glycerol-3-phosphate 3-phosphatidyltransferase, mitochondrial (PGS1, Q32NB8); Phosphatidylglycerophosphatase and protein-tyrosine phosphatase 1 (PTPMT1, Q8WUK0); Cardiolipin synthase (CRLS1, Q9UJA2); Glycerol-3-phosphate acyltransferase

Genes in the diagram:
GPAM

Metabolites:
CDP-DG(a-21:0/i-21:0); Coenzyme A; Cytidine monophosphate; Cytidine triphosphate; Dihydroxyacetone phosphate; Glycerol 3-phosphate; Hydrogen Ion; Isotridecanoyl-CoA; LysoPA(i-13:0/0:0); NAD; NADH; PG(16:0/16:0); Phosphate; Pyrophosphate; Water

References:
PMID 16678169, PMID 21173190, PMID 22409430, PMID 16460752, PMID 24549054, PMID 7772607, PMID 14702039, PMID 17974005